Cardiolipin Biosynthesis CL(15:0/i-15:0/18:2(9Z,11Z)/21:0) (SMP0222916)

Organism: Homo sapiens
Category: Metabolite Pathway / Metabolic

Description
Cardiolipin (CL) is an important component of the inner mitochondrial membrane where it constitutes about 20% of the total lipid composition. It is essential for the optimal function of numerous enzymes that are involved in mitochondrial energy metabolism (Wikipedia). Cardiolipin biosynthesis occurs mainly in the mitochondria, but there also exists an alternative synthesis route for CDP-diacylglycerol that takes place in the endoplasmic reticulum. This second route may supplement this pathway. All membrane-localized enzymes are coloured dark green in the image. First, dihydroxyacetone phosphate (or glycerone phosphate) from glycolysis is used by the cytosolic enzyme glycerol-3-phosphate dehydrogenase [NAD(+)] to synthesize sn-glycerol 3-phosphate. Second, the mitochondrial outer membrane enzyme glycerol-3-phosphate acyltransferase esterifies an acyl-group to the sn-1 position of sn-glycerol 3-phosphate to form 1-acyl-sn-glycerol 3-phosphate (lysophosphatidic acid or LPA). Third, the enzyme 1-acyl-sn-glycerol-3-phosphate acyltransferase converts LPA into phosphatidic acid (PA or 1,2-diacyl-sn-glycerol 3-phosphate) by esterifying an acyl-group to the sn-2 position of the glycerol backbone. PA is then transferred to the inner mitochondrial membrane to continue cardiolipin synthesis. Fourth, magnesium-dependent phosphatidate cytidylyltransferase catalyzes the conversion of PA into CDP-diacylglycerol. Fifth, CDP-diacylglycerol--glycerol-3-phosphate 3-phosphatidyltransferase synthesizes phosphatidylglycerophosphate (PGP). Sixth, phosphatidylglycerophosphatase and protein-tyrosine phosphatase dephosphorylates PGP to form phosphatidylglycerol (PG). Last, cardiolipin synthase catalyzes the synthesis of cardiolipin by transferring a phosphatidyl group from a second CDP-diacylglycerol to PG. It requires a divalent metal cation cofactor.

Proteins
Glycerol-3-phosphate dehydrogenase [NAD(+)], cytoplasmic (GPD1, P21695); 1-Acyl-sn-glycerol-3-phosphate acyltransferase epsilon (AGPAT5, Q9NUQ2); Phosphatidate cytidylyltransferase 2 (CDS2, O95674); CDP-diacylglycerol--glycerol-3-phosphate 3-phosphatidyltransferase, mitochondrial (PGS1, Q32NB8); Phosphatidylglycerophosphatase and protein-tyrosine phosphatase 1 (PTPMT1, Q8WUK0); Cardiolipin synthase (CRLS1, Q9UJA2); Glycerol-3-phosphate acyltransferase

Genes in the diagram
GPAM

Metabolites
CDP-DG(15:0/15:0); Coenzyme A; Cytidine monophosphate; Cytidine triphosphate; Dihydroxyacetone phosphate; Glycerol 3-phosphate; Hydrogen Ion; LysoPA(15:0/0:0); NAD; NADH; Oleoyl-CoA; PA(15:0/15:0); PG(16:0/16:0); PGP(15:0/15:0); Phosphate; Pyrophosphate; Tetradecanoyl-CoA ; Water

Reactions among these elements
1. Dihydroxyacetone phosphate + NADH => Glycerol 3-phosphate + NAD; catalysed by Glycerol-3-phosphate dehydrogenase [NAD(+)], cytoplasmic (GPD1)
2. CDP-DG(15:0/15:0) + Glycerol 3-phosphate => PGP(15:0/15:0) + Cytidine monophosphate; catalysed by CDP-diacylglycerol--glycerol-3-phosphate 3-phosphatidyltransferase, mitochondrial

References
PMID 16678169, PMID 21173190, PMID 22409430, PMID 16460752, PMID 24549054, PMID 7772607, PMID 14702039, PMID 17974005